A KEGG organism pathway
Organism: Synechococcus sp. KORDI-49 (Prokaryotes > Bacteria > Cyanobacteriota > Synechococcus)
Derived from the reference map by orthology, which does not show that the pathway is active here.

## Interactions and regulation (reference wiring, genes placed by orthology)
  Key: -> activation, -| inhibition, => induced expression, =| repressed expression, --- binding, -+- dissociation, ..> indirect effect, -/- lost interaction, ... state change.
  Orthophosphate is linked to KR49_03495 [phoR] (relation type not given)
  KR49_03495 [phoR] -> KR49_03500 [phoB] (phosphorylation)
  Potassium cation is linked to KR49_04345 [envZ] (relation type not given)
  KR49_04345 [envZ] -> ompR (phosphorylation)
  KR49_04740 [sasA] -> KR49_07480 [rpaA] (phosphorylation)

## Genes
  KR49_03495: ATPase [K07636; EC 2.7.13.3]
  KR49_03500: alkaline phosphatase [K07657]
  KR49_01875: hypothetical protein [K02040]
  KR49_03205: phosphate ABC transporter substrate-binding protein [K02040]
  KR49_08815: phosphate ABC transporter substrate-binding protein [K02040]
  KR49_00490: hypothetical protein [K09474; EC 3.1.3.2]
  KR49_04345: hypothetical protein [K07638; EC 2.7.13.3]
  ompR (KR49_04340): transcriptional regulator [K07659]
  KR49_12120: hypothetical protein [K02259; EC 1.17.99.9]
  KR49_13100: hypothetical protein [K07669]
  KR49_00280: chromosomal replication initiation protein [K02313]
  KR49_01500: hypothetical protein [K11601]
  KR49_01505: manganese transporter [K11603; EC 7.2.2.5]
  KR49_01535: iron ABC transporter permease [K11602]
  KR49_05990: histidine kinase [K07769; EC 2.7.13.3]
  KR49_04740: ATPase [K08479; EC 2.7.13.3]
  KR49_07480: chemotaxis protein CheY [K10697]
  KR49_07510: XRE family transcriptional regulator [K11329]
  KR49_02810: hypothetical protein [K08641; EC 3.4.13.22]
  KR49_02785: hypothetical protein [K07260; EC 3.4.17.14]
  KR49_12985: hypothetical protein [K10255; EC 1.14.19.23, 1.14.19.45]
  KR49_06365: nitrogen regulatory protein P-II [K04751]
  KR49_02925: glutamine synthetase [K01915; EC 6.3.1.2]
  KR49_13090: hypothetical protein [K02650]
  KR49_12645: cAMP-binding protein [K10914]
  KR49_06475: hypothetical protein [K01991]
  KR49_06555: hypothetical protein [K01991]
  KR49_03715: hypothetical protein [K25307; EC 3.1.3.48]
  KR49_11155: phosphotyrosine protein phosphatase [K25307; EC 3.1.3.48]
  KR49_12270: UDP-N-acetylglucosamine 2-epimerase [K01791; EC 5.1.3.14]
  KR49_06415: hypothetical protein [K02472; EC 1.1.1.336]

This pathway is Two-component system - Synechococcus sp. KORDI-49.
KEGG pathway synr02020
Class: Environmental Information Processing > Signal transduction
